One subsystem of AGORA 1.03 Citrobacter youngae ATCC 29220, a genome-scale metabolic model of Citrobacter youngae ATCC 29220: 4 reactions and 2 genes.

1. Arogenate dehydrogenase (NAD+)
   L-Arogenate + Nicotinamide adenine dinucleotide ⇌ carbon dioxide + Nicotinamide adenine dinucleotide - reduced + L-tyrosine  (cytosol)
   Genes: 500640.5.peg.3555

2. Tyrosine Transaminase, EC 2.6.1.1, 2.6.1.5, 2.6.1.57
   2-Oxoglutarate + L-tyrosine ⇌ 3-(4-hydroxyphenyl)pyruvate + L-glutamate(1-)  (cytosol)
   Genes: 500640.5.peg.2152

3. prephenate dehydrogenase, EC 1.3.1.12
   Nicotinamide adenine dinucleotide + Prephenate → 3-(4-hydroxyphenyl)pyruvate + carbon dioxide + Nicotinamide adenine dinucleotide - reduced  (cytosol)
   Genes: 500640.5.peg.3555

4. PrephenateNADP+ oxidoreductase(decarboxylating), EC 1.3.1.13
   Nicotinamide adenine dinucleotide phosphate + Prephenate → 3-(4-hydroxyphenyl)pyruvate + carbon dioxide + Nicotinamide adenine dinucleotide phosphate - reduced  (cytosol)
   Genes: 500640.5.peg.3555

Genes: 500640.5.peg.3555, 500640.5.peg.2152

Subsystem: Tyrosine metabolism